Peptide metabolism in Staphylococcus aureus M1228
Subsystem of AGORA2 Staphylococcus aureus M1228, a genome-scale metabolic model of Staphylococcus aureus M1228, version 2.01. It holds 18 reactions and 3 genes.

- L-alanyl-L-aspartate + H2O <-> L-alanine + L-aspartate in the cytosol. Hydrolysis of L-alanyl-L-aspartate (EC 3.4.11.23), encoded by I894_RS16430 or I894_RS11270 or I894_RS14610.
- L-alanyl-L-glutamine + H2O <-> L-alanine + L-glutamine in the cytosol. Hydrolysis of L-alanyl-L-glutamine (EC 3.4.11.23), encoded by I894_RS16430 or I894_RS11270 or I894_RS14610.
- L-alanyl-L-glutamate + H2O <-> L-alanine + L-glutamate in the cytosol. Hydrolysis of L-alanyl-L-glutamate (EC 3.4.11.23), encoded by I894_RS16430 or I894_RS11270 or I894_RS14610.
- L-alanylglycine + H2O <-> L-alanine + Glycine in the cytosol. Hydrolysis of L-alanylglycine (EC 3.4.11.23), encoded by I894_RS16430 or I894_RS11270 or I894_RS14610.
- L-alanyl-L-histidine + H2O <-> L-alanine + L-histidine in the cytosol. Hydrolysis of L-alanyl-L-histidine (EC 3.4.11.23), encoded by I894_RS16430 or I894_RS11270 or I894_RS14610.
- L-alanyl-L-leucine + H2O <-> L-alanine + L-leucine in the cytosol. Hydrolysis of L-alanyl-L-leucine (EC 3.4.11.23), encoded by I894_RS16430 or I894_RS11270 or I894_RS14610.
- L-alanyl-L-threonine + H2O <-> L-alanine + L-threonine in the cytosol. Hydrolysis of L-alanyl-L-threonine (EC 3.4.11.23), encoded by I894_RS16430 or I894_RS11270 or I894_RS14610.
- H2O + L-methionyl-L-alanine <-> L-alanine + L-methionine in the cytosol. Hydrolysis of L-methionyl-L-alanine (EC 3.4.11.23), encoded by I894_RS16430 or I894_RS11270 or I894_RS14610.
- Glycyl-L-methionine + H2O <-> Glycine + L-methionine in the cytosol. Hydrolysis of Glycyl-L-methionine (EC 3.4.11.23), encoded by I894_RS16430 or I894_RS11270 or I894_RS14610.
- Glycyl-L-asparagine + H2O <-> L-asparagine + Glycine in the cytosol. Hydrolysis of Glycyl-L-asparagine (EC 3.4.11.23), encoded by I894_RS16430 or I894_RS11270 or I894_RS14610.
- Glycyl-L-aspartate + H2O <-> L-aspartate + Glycine in the cytosol. Hydrolysis of Glycyl-L-aspartate (EC 3.4.11.23), encoded by I894_RS16430 or I894_RS11270 or I894_RS14610.
- Glycyl-L-glutamine + H2O <-> L-glutamine + Glycine in the cytosol. Hydrolysis of Glycyl-L-glutamine (EC 3.4.11.23), encoded by I894_RS16430 or I894_RS11270 or I894_RS14610.
- Glycyl-L-glutamate + H2O <-> L-glutamate + Glycine in the cytosol. Hydrolysis of Glycyl-L-glutamate (EC 3.4.11.23), encoded by I894_RS16430 or I894_RS11270 or I894_RS14610.
- Glycylleucine + H2O <-> Glycine + L-leucine in the cytosol. Hydrolysis of Glycylleucine (EC 3.4.11.2), encoded by I894_RS16430 or I894_RS11270 or I894_RS14610.
- Glycylphenylalanine + H2O <-> Glycine + L-phenylalanine in the cytosol. Hydrolysis of Glycylphenylalanine (EC 3.4.11.2), encoded by I894_RS16430 or I894_RS11270 or I894_RS14610.
- Glycylproline + H2O <-> Glycine + L-proline in the cytosol. Hydrolysis of Prolylglycine (EC 3.4.13.18), encoded by I894_RS16430 or I894_RS11270 or I894_RS14610.
- Glycyl-L-tyrosine + H2O <-> Glycine + L-tyrosine in the cytosol. Hydrolysis of Glycyl-L-tyrosine (EC 3.4.11.23), encoded by I894_RS16430 or I894_RS11270 or I894_RS14610.
- Gly-Cys + H2O -> L-cysteine + Glycine in the cytosol. Gly-Cys aminopeptidase, encoded by I894_RS16430 or I894_RS11270 or I894_RS14610.

Genes: I894_RS16430, I894_RS11270, I894_RS14610